# Biosynthesis of secondary metabolites - Indolivaga capnocytophagoides SMU001
KEGG pathway icn01110
Organism: Indolivaga capnocytophagoides SMU001
The steps and any description are KEGG's general ones. This genome's genes are matched to them by orthology.
Only part of this genome's gene assignments is listed here.
Class: Pathway map

[Reactions]
  D-erythro-1-(Imidazol-4-yl)glycerol 3-phosphate <=> 3-(Imidazol-4-yl)-2-oxopropyl phosphate. D-erythro-1-(Imidazol-4-yl)glycerol 3-phosphate <=> 3-(Imidazol-4-yl)-2-oxopropyl phosphate + H2O (R03457, EC 4.2.1.19). Catalysed by imidazoleglycerol-phosphate dehydratase / histidinol-phosphatase: hisB (DCPSUM001_01700).
  3-(Imidazol-4-yl)-2-oxopropyl phosphate <=> L-Histidinol phosphate. L-Histidinol phosphate + 2-Oxoglutarate <=> 3-(Imidazol-4-yl)-2-oxopropyl phosphate + L-Glutamate (R03243, EC 2.6.1.9). Catalysed by histidinol-phosphate aminotransferase: hisC_1 (DCPSUM001_01710), hisC_2 (DCPSUM001_36920).
  L-Histidinol phosphate <=> L-Histidinol. L-Histidinol phosphate + H2O <=> L-Histidinol + Orthophosphate (R03013, EC 3.1.3.15). Catalysed by imidazoleglycerol-phosphate dehydratase / histidinol-phosphatase: hisB.
  L-Glutamate <=> L-Glutamyl-tRNA(Glu). tRNA(Glu) + L-Glutamate + ATP <=> L-Glutamyl-tRNA(Glu) + Diphosphate + AMP (R05578, EC 6.1.1.17). Catalysed by glutamyl-tRNA synthetase: gltX (DCPSUM001_35140).
  3,4-Dihydroxy-L-phenylalanine <=> 4,5-seco-Dopa. 3,4-Dihydroxy-L-phenylalanine + Oxygen <=> 4,5-seco-Dopa (R08836, EC 1.13.11.-). Catalysed by 4,5-DOPA dioxygenase extradiol: ygiD_1 (DCPSUM001_25880).
  L-Methionine <=> S-Adenosyl-L-methionine. Orthophosphate + Diphosphate + S-Adenosyl-L-methionine <=> ATP + L-Methionine + H2O (R00177, EC 2.5.1.6). Catalysed by S-adenosylmethionine synthetase: metK (DCPSUM001_12820).
  L-Aspartate <=> 4-Phospho-L-aspartate. ATP + L-Aspartate <=> ADP + 4-Phospho-L-aspartate (R00480, EC 2.7.2.4). Catalysed by bifunctional aspartokinase / homoserine dehydrogenase 1: thrA (DCPSUM001_30530).
  (2S,4S)-4-Hydroxy-2,3,4,5-tetrahydrodipicolinate <=> 2,3,4,5-Tetrahydrodipicolinate. 2,3,4,5-Tetrahydrodipicolinate + NAD+ + H2O <=> (2S,4S)-4-Hydroxy-2,3,4,5-tetrahydrodipicolinate + NADH + H+ (R04198, EC 1.17.1.8). Catalysed by 4-hydroxy-tetrahydrodipicolinate reductase: dapB (DCPSUM001_26860).
  (2S,4S)-4-Hydroxy-2,3,4,5-tetrahydrodipicolinate <=> 2,3,4,5-Tetrahydrodipicolinate. 2,3,4,5-Tetrahydrodipicolinate + NADP+ + H2O <=> (2S,4S)-4-Hydroxy-2,3,4,5-tetrahydrodipicolinate + NADPH + H+ (R04199, EC 1.17.1.8). Catalysed by 4-hydroxy-tetrahydrodipicolinate reductase: dapB.
  2-Dehydro-3-deoxy-D-arabino-heptonate 7-phosphate <=> 3-Dehydroquinate. 2-Dehydro-3-deoxy-D-arabino-heptonate 7-phosphate <=> 3-Dehydroquinate + Orthophosphate (R03083, EC 4.2.3.4). Catalysed by 3-dehydroquinate synthase: aroB (DCPSUM001_09410).
  L-Aspartate 4-semialdehyde <=> L-Homoserine. L-Homoserine + NAD+ <=> L-Aspartate 4-semialdehyde + NADH + H+ (R01773, EC 1.1.1.3). Catalysed by bifunctional aspartokinase / homoserine dehydrogenase 1: thrA.
  L-Aspartate 4-semialdehyde <=> L-Homoserine. L-Homoserine + NADP+ <=> L-Aspartate 4-semialdehyde + NADPH + H+ (R01775, EC 1.1.1.3). Catalysed by bifunctional aspartokinase / homoserine dehydrogenase 1: thrA.
  Phenylpyruvate <=> L-Phenylalanine. L-Phenylalanine + 2-Oxoglutarate <=> Phenylpyruvate + L-Glutamate (R00694, EC 2.6.1.9). Catalysed by histidinol-phosphate aminotransferase: hisC_1, hisC_2.
  Pyruvate <=> Phosphoenolpyruvate. ATP + Pyruvate <=> ADP + Phosphoenolpyruvate (R00200, EC 2.7.1.40). Catalysed by pyruvate kinase: pyk (DCPSUM001_34330).
  L-Tyrosine <=> 3-(4-Hydroxyphenyl)pyruvate. L-Tyrosine + 2-Oxoglutarate <=> 3-(4-Hydroxyphenyl)pyruvate + L-Glutamate (R00734, EC 2.6.1.9). Catalysed by histidinol-phosphate aminotransferase: hisC_1, hisC_2.
  L-Serine <=> Pyruvate. L-Serine <=> Pyruvate + Ammonia (R00220, EC 4.3.1.19). Catalysed by threonine dehydratase: ilvA (DCPSUM001_37840).
  2-Phospho-D-glycerate <=> 3-Phospho-D-glycerate (R01518, EC 5.4.2.11). Catalysed by 2,3-bisphosphoglycerate-dependent phosphoglycerate mutase: gpmA (DCPSUM001_23920).
  D-Glyceraldehyde 3-phosphate <=> Glycerone phosphate (R01015, EC 5.3.1.1). Catalysed by triosephosphate isomerase (TIM): tpiA (DCPSUM001_28050).
  (S)-Malate <=> Fumarate. (S)-Malate <=> Fumarate + H2O (R01082, EC 4.2.1.2). Catalysed by fumarate hydratase, class II: fumC (DCPSUM001_30650).
  L-Threonine <=> 2-Oxobutanoate. L-Threonine <=> 2-Oxobutanoate + Ammonia (R00996, EC 4.3.1.19). Catalysed by threonine dehydratase: ilvA.
  Xanthosine 5'-phosphate <=> Xanthine. Xanthosine 5'-phosphate + Diphosphate <=> Xanthine + 5-Phospho-alpha-D-ribose 1-diphosphate (R02142, EC 2.4.2.8). Catalysed by hypoxanthine phosphoribosyltransferase: hpt (DCPSUM001_13480).
  N-Acetylornithine <=> L-Ornithine. N-Acetylornithine + H2O <=> Acetate + L-Ornithine (R00669, EC 3.5.1.16). Catalysed by acetylornithine deacetylase: DCPSUM001_28270.
  5'-Phosphoribosyl-N-formylglycinamide <=> 2-(Formamido)-N1-(5'-phosphoribosyl)acetamidine. ATP + 5'-Phosphoribosyl-N-formylglycinamide + L-Glutamine + H2O <=> ADP + Orthophosphate + 2-(Formamido)-N1-(5'-phosphoribosyl)acetamidine + L-Glutamate (R04463, EC 6.3.5.3). Catalysed by phosphoribosylformylglycinamidine synthase: purL (DCPSUM001_07800).
